Bacteroides dorei DSM 17855 (cgj-tang/MAMBO_MCMC_run): Folate Metabolism
Organism: Phocaeicola dorei DSM 17855
16 reactions and 15 genes.
The model file names no subsystems; reactions are grouped by the subsystem or pathway that their identifiers have in BiGG, VMH, KEGG or MetaCyc, so a group may be only a fragment of its pathway.

1. alkaline phosphatase (Dihydroneopterin) (AKP1), EC 3.1.3.1
   7,8-dihydroneopterin 3'-triphosphate(4-) + 3 H2O => Dihydroneopterin + 2 H+ + 3 phosphate  (cytosol)
   Genes: 0000000.0.peg.1786 [g19] or 0000000.0.peg.3792 [g20]

2. dihydroneopterin aldolase (DHNPA2), EC 4.1.2.25
   Dihydroneopterin => 6-hydroxymethyl dihydropterin + glycolaldehyde  (cytosol)
   Genes: 483217.6.peg.554 [g236]

3. Meso-diaminopimelate D-dehydrogenase (DAPMDH), EC 1.4.1.16
   meso-2,6-Diaminoheptanedioate + H2O + NADP+ <=> H+ + L-2-Amino-6-oxopimelate + NADPH + Ammonium  (cytosol)
   Genes: 483217.6.peg.251 [g218]

4. Formiminotetrahydrofolate cyclodeaminase (EC 4.3.1.4) (FORTHFC), EC 3.2.1.18
   5-Formiminotetrahydrofolate + 2 H+ <=> 5,10-Methenyltetrahydrofolate + Ammonium  (cytosol)
   Genes: 0000000.0.peg.95 [g296]

5. methenyltetrahydrofolate cyclohydrolase (MTHFC), EC 3.5.4.9
   H2O + 5,10-Methenyltetrahydrofolate <=> 10-Formyltetrahydrofolate + H+  (cytosol)
   Genes: 0000000.0.peg.3137 [g301] or 0000000.0.peg.3341 [g494]

6. folylpolyglutamate synthetase (10fthf) (FPGS7), EC 6.3.2.17
   10-Formyltetrahydrofolate + ATP + 4 L-glutamate(1-) => 10-formyltetrahydrofolate-[Glu](5) + ADP + 3 H2O + H+ + phosphate  (cytosol)
   Genes: 0000000.0.peg.3470 [g233]

7. formyltetrahydrofolate deformylase (FTHFD), EC 3.5.1.10
   10-Formyltetrahydrofolate + H2O => Formate + H+ + 5,6,7,8-Tetrahydrofolate  (cytosol)
   Genes: 0000000.0.peg.923 [g300]

8. Formate-tetrahydrofolate ligase (FTHFL), EC 6.3.2.17
   ATP + Formate + 5,6,7,8-Tetrahydrofolate => 10-Formyltetrahydrofolate + ADP + phosphate  (cytosol)
   Genes: 0000000.0.peg.3137 [g301]

9. folylpolyglutamate synthetase (FPGS), EC 6.3.2.17
   ATP + 4 L-glutamate(1-) + 5,6,7,8-Tetrahydrofolate => pentaglutamyl folate (THF) + ADP + 3 H2O + H+ + phosphate  (cytosol)
   Genes: 483217.6.peg.3470 [g297]

10. TetrahydrofolateL-glutamate gamma-ligase (ADP-forming) (FPGS_tm), EC 6.3.2.17
   ATP + L-glutamate(1-) + 5,6,7,8-Tetrahydrofolate => ADP + H+ + phosphate + Tetrahydrofolyl-[Glu](2)  (cytosol)
   Genes: 0000000.0.peg.3470 [g233]

11. Glutamate formiminotransferase (EC 2.1.2.5) @ Glutamate formyltransferase (GLUFORT)
   5-Formiminotetrahydrofolate + L-glutamate(1-) <=> N-Formimidoyl-L-glutamate + H+ + 5,6,7,8-Tetrahydrofolate  (cytosol)
   Genes: 0000000.0.peg.98 [g349]

12. methylenetetrahydrofolate dehydrogenase (NADP) (MTHFD), EC 1.5.1.5
   5,10-Methylenetetrahydrofolate + NADP+ <=> 5,10-Methenyltetrahydrofolate + NADPH  (cytosol)
   Genes: 0000000.0.peg.3341 [g494]

13. 2-amino-4-hydroxy-6-hydroxymethyldihydropteridine diphosphokinase (HPPK), EC 2.7.6.3
   2-Amino-4-hydroxy-6-hydroxymethyl-7,8-dihydropteridine + ATP => 2-Amino-4-hydroxy-6-hydroxymethyl-7,8-dihydropteridine diphosphate + AMP + H+  (cytosol)
   Genes: 0000000.0.peg.2389 [g389]

14. dihydropteroate synthase (FOLD3), EC 2.5.1.15
   2-Amino-4-hydroxy-6-hydroxymethyl-7,8-dihydropteridine diphosphate + 4-Aminobenzoate => Dihydropteroate + Diphosphate  (cytosol)
   Genes: 0000000.0.peg.1110 [g242]

15. methylenetetrahydrofolate reductase NADPH2 (METFR), EC 1.5.1.20
   5-Methyltetrahydrofolate + NADP+ <=> 2 H+ + 5,10-Methylenetetrahydrofolate + NADPH  (cytosol)
   Genes: 0000000.0.peg.2588 [g475] or 0000000.0.peg.2826 [g476]

16. 5-methyltetrahydrofolate:NAD+ oxidoreductase One carbon pool by folate / Methane metabolism EC:1.5.1.20 (r0792)
   5-Methyltetrahydrofolate + NAD+ <=> 2 H+ + 5,10-Methylenetetrahydrofolate + NADH  (cytosol)
   Genes: 0000000.0.peg.2588 [g475] or 0000000.0.peg.2826 [g476]

Genes: 0000000.0.peg.1786, 0000000.0.peg.3792, 483217.6.peg.251, 483217.6.peg.554, 0000000.0.peg.1110, 0000000.0.peg.95, 483217.6.peg.3470, 0000000.0.peg.3470, 0000000.0.peg.923, 0000000.0.peg.3137, 0000000.0.peg.98, 0000000.0.peg.2389, 0000000.0.peg.2588, 0000000.0.peg.2826, 0000000.0.peg.3341